One subsystem of Male whole body metabolic reconstruction, Harvey. (Digital-Metabolic-Twin-Centre/gpuGEM), a genome-scale metabolic model of Homo sapiens: 47122 reactions and 439 genes (part 157 of 230).
The model file names no subsystems; reactions are grouped by the subsystem or pathway that their identifiers have in BiGG, VMH, KEGG or MetaCyc, so a group may be only a fragment of its pathway.

reaction | equation | compartment | EC | gene rule | PMID
(continued) ATP5PF and ATP5MF and ATP5ME and ATP5PB) or (ATP5MG and NSF and ATP5MC1 and ATP5MF and ATP5PD and ATP5PF and ATP5ME and ATP5PB) or (ATP5MG and NSF and ATP5PD and ATP5PF and ATP5MC2 and ATP5PB and ATP5MF and ATP5ME) or (NSF and ATP5MF and ATP5PB and ATP5PD and ATP5PF and ATP5ME and ATP5MC3 and ATP5MG) or (ATP5MG and ATP5MC2 and NSF and ATP5PD and ATP5MF and ATP5PB and ATP5PF and ATP5ME) or (NSF and ATP5MF and ATP5PB and ATP5PD and ATP5ME and ATP5MC3 and ATP5MG and ATP5PF) or (ATP5MC2 and NSF and ATP5PB and ATP5PD and ATP5ME and ATP5MG and ATP5MF and ATP5PF) or (ATP5MC3 and NSF and ATP5MF and ATP5PB and ATP5PD and ATP5ME and ATP5MG and ATP5PF) or (NSF and ATP5PD and ATP5PF and ATP5ME and ATP5MC3 and ATP5PB and ATP5MG and ATP5MF) or (NSF and ATP5PB and ATP5PF and ATP5PD and ATP5ME and ATP5MC3 and ATP5MG and ATP5MF) or (ATP5MG and NSF and ATP5PD and ATP5MF and ATP5PB and ATP5PF and ATP5MC1 and ATP5ME) or (NSF and ATP5MF and ATP5PB and ATP5PD and ATP5MC1 and ATP5ME and ATP5MG and ATP5PF) or (NSF and ATP5MF and ATP5PB and ATP5PD and ATP5ME and ATP5MG and ATP5PF and ATP5MC3) or (ATP5MG and NSF and ATP5PD and ATP5PF and ATP5MC2 and ATP5MF and ATP5ME and ATP5PB) or (ATP5MG and NSF and ATP5MC1 and ATP5MF and ATP5PB and ATP5PD and ATP5PF and ATP5ME) or (ATP5MG and ATP5MC2 and NSF and ATP5PD and ATP5PF and ATP5MF and ATP5ME and ATP5PB) or (NSF and ATP5PB and ATP5PD and ATP5PF and ATP5ME and ATP5MG and ATP5MC2 and ATP5MF) or (ATP5MG and NSF and ATP5PD and ATP5MF and ATP5PF and ATP5MC2 and ATP5PB and ATP5ME) or (ATP5MC3 and NSF and ATP5PD and ATP5ME and ATP5PB and ATP5MG and ATP5MF and ATP5PF) or (ATP5MG and ATP5MC2 and NSF and ATP5PD and ATP5MF and ATP5PF and ATP5PB and ATP5ME) or (NSF and ATP5PB and ATP5PD and ATP5ME and ATP5MG and ATP5MF and ATP5MC3 and ATP5PF) or (ATP5MC2 and NSF and ATP5PB and ATP5PD and ATP5PF and ATP5ME and ATP5MG and ATP5MF) or (ATP5MG and NSF and ATP5PD and ATP5MF and ATP5PF and ATP5MC3 and ATP5ME and ATP5PB) or (NSF and ATP5PB and ATP5PD and ATP5ME and ATP5MG and ATP5PF and ATP5MC3 and ATP5MF) or (ATP5MG and NSF and ATP5PD and ATP5MF and ATP5PB and ATP5PF and ATP5ME and ATP5MC3) or (ATP5MG and NSF and ATP5PD and ATP5MF and ATP5PB and ATP5PF and ATP5ME and ATP5MC3) or (ATP5MC3 and NSF and ATP5PB and ATP5PD and ATP5ME and ATP5MG and ATP5PF and ATP5MF) or (ATP5MC3 and ATP5MG and NSF and ATP5PD and ATP5MF and ATP5PB and ATP5PF and ATP5ME) or (NSF and ATP5PB and ATP5PD and ATP5MC1 and ATP5ME and ATP5MG and ATP5MF and ATP5PF) or (ATP5MG and NSF and ATP5PD and ATP5MF and ATP5MC3 and ATP5PF and ATP5ME and ATP5PB) or (NSF and ATP5PD and ATP5PF and ATP5ME and ATP5MC3 and ATP5PB and ATP5MG and ATP5MF) or (ATP5MG and NSF and ATP5PD and ATP5MF and ATP5PB and ATP5MC3 and ATP5PF and ATP5ME) or (ATP5MG and NSF and ATP5PD and ATP5PF and ATP5MF and ATP5ME and ATP5MC3 and ATP5PB) or (NSF and ATP5PB and ATP5PD and ATP5ME and ATP5MC3 and ATP5MG and ATP5MF and ATP5PF) or (ATP5MG and ATP5MC2 and NSF and ATP5PD and ATP5PB and ATP5PF and ATP5MF and ATP5ME) or (NSF and ATP5PF and ATP5PB and ATP5PD and ATP5MC1 and ATP5ME and ATP5MG and ATP5MF) or (ATP5MC3 and NSF and ATP5PD and ATP5PF and ATP5ME and ATP5PB and ATP5MG and ATP5MF) or (ATP5MG and ATP5MC2 and NSF and ATP5PD and ATP5MF and ATP5PF and ATP5ME and ATP5PB) or (ATP5MG and NSF and ATP5PD and ATP5PB and ATP5MF and ATP5MC3 and ATP5PF and ATP5ME) or (ATP5MG and NSF and ATP5PD and ATP5MF and ATP5PB and ATP5PF and ATP5MC3 and ATP5ME) or (NSF and ATP5PB and ATP5PD and ATP5PF and ATP5ME and ATP5MG and ATP5MC2 and ATP5MF) or (ATP5MG and NSF and ATP5PD and ATP5PB and ATP5MF and ATP5MC2 and ATP5PF and ATP5ME) or (ATP5MC3 and ATP5MG and NSF and ATP5PD and ATP5MF and ATP5PF and ATP5ME and ATP5PB) or (NSF and ATP5MF and ATP5PD and ATP5ME and ATP5PB and ATP5MG and ATP5MC2 and ATP5PF) or (NSF and ATP5PB and ATP5PD and ATP5PF and ATP5MC1 and ATP5ME and ATP5MG and ATP5MF) or (ATP5MC2 and NSF and ATP5MF and ATP5PB and ATP5PD and ATP5ME and ATP5MG and ATP5PF) or (ATP5MC3 and ATP5MG and NSF and ATP5PD and ATP5PB and ATP5PF and ATP5MF and ATP5ME) or (ATP5MC3 and ATP5MG and NSF and ATP5PD and ATP5MF and ATP5PF and ATP5ME and ATP5PB) or (ATP5MG and NSF and ATP5PD and ATP5PB and ATP5MF and ATP5MC1 and ATP5PF and ATP5ME) or (ATP5MG and NSF and ATP5PD and ATP5MF and ATP5MC2 and ATP5PB and ATP5PF and ATP5ME) or (ATP5MG and NSF and ATP5MC1 and ATP5PD and ATP5PB and ATP5MF and ATP5PF and ATP5ME) or (ATP5MC3 and ATP5MG and NSF and ATP5PD and ATP5MF and ATP5PB and ATP5PF and ATP5ME) or (ATP5MG and NSF and ATP5MC1 and ATP5PD and ATP5MF and ATP5PB and ATP5PF and ATP5ME) or (ATP5MG and NSF and ATP5PD and ATP5MF and ATP5PB and ATP5PF and ATP5MC1 and ATP5ME) or (ATP5MG and NSF and ATP5PD and ATP5MF and ATP5PF and ATP5ME and ATP5MC3 and ATP5PB) or (ATP5MC2 and NSF and ATP5PB and ATP5PD and ATP5PF and ATP5ME and ATP5MG and ATP5MF) or (ATP5MG and NSF and ATP5MC1 and ATP5PD and ATP5PB and ATP5MF and ATP5PF and ATP5ME) or (NSF and ATP5MF and ATP5PB and ATP5PD and ATP5ME and ATP5MC3 and ATP5MG and ATP5PF) or (NSF and ATP5PB and ATP5PD and ATP5ME and ATP5MC3 and ATP5MG and ATP5PF and ATP5MF) or (ATP5MG and NSF and ATP5MC1 and ATP5PB and ATP5PD and ATP5PF and ATP5MF and ATP5ME) or (ATP5MC3 and ATP5MG and NSF and ATP5PD and ATP5PB and ATP5PF and ATP5MF and ATP5ME) or (ATP5MG and NSF and ATP5PD and ATP5MF and ATP5PF and ATP5MC1 and ATP5ME and ATP5PB) or (ATP5MG and NSF and ATP5MC1 and ATP5PB and ATP5MF and ATP5PD and ATP5PF and ATP5ME) or (ATP5MC3 and NSF and ATP5MF and ATP5PD and ATP5PF and ATP5ME and ATP5PB and ATP5MG) or (ATP5MG and NSF and ATP5PD and ATP5PB and ATP5PF and ATP5MF and ATP5MC3 and ATP5ME) or (ATP5MG and NSF and ATP5PD and ATP5MF and ATP5PF and ATP5MC1 and ATP5ME and ATP5PB) or (ATP5MG and NSF and ATP5PD and ATP5PB and ATP5MF and ATP5PF and ATP5ME and ATP5MC3) or (ATP5MG and NSF and ATP5PD and ATP5MF and ATP5MC2 and ATP5PF and ATP5ME and ATP5PB) or (NSF and ATP5PB and ATP5PD and ATP5ME and ATP5MG and ATP5MC2 and ATP5MF and ATP5PF) or (NSF and ATP5MF and ATP5PB and ATP5PD and ATP5PF and ATP5ME and ATP5MG and ATP5MC3) or (ATP5MG and NSF and ATP5PD and ATP5PB and ATP5MF and ATP5MC2 and ATP5PF and ATP5ME) or (ATP5MC2 and NSF and ATP5MF and ATP5PB and ATP5PD and ATP5PF and ATP5ME and ATP5MG) or (NSF and ATP5MF and ATP5PB and ATP5PD and ATP5MC1 and ATP5ME and ATP5MG and ATP5PF) or (NSF and ATP5MF and ATP5PF and ATP5PD and ATP5ME and ATP5PB and ATP5MG and ATP5MC2) or (ATP5MG and NSF and ATP5MC1 and ATP5PD and ATP5MF and ATP5PF and ATP5ME and ATP5PB) or (ATP5MG and NSF and ATP5MC1 and ATP5PD and ATP5PF and ATP5MF and ATP5ME and ATP5PB) or (ATP5MG and NSF and ATP5PD and ATP5PF and ATP5MF and ATP5MC1 and ATP5ME and ATP5PB) or (ATP5MG and NSF and ATP5PD and ATP5MF and ATP5MC1 and ATP5PF and ATP5ME and ATP5PB) or (ATP5MG and NSF and ATP5MC1 and ATP5PD and ATP5PF and ATP5MF and ATP5ME and ATP5PB) or (ATP5MC2 and NSF and ATP5PD and ATP5ME and ATP5PB and ATP5MG and ATP5PF and ATP5MF) or (ATP5MG and NSF and ATP5PD and ATP5MF and ATP5PB and ATP5MC1 and ATP5PF and ATP5ME) or (NSF and ATP5PD and ATP5ME and ATP5MC3 and ATP5PB and ATP5MG and ATP5MF and ATP5PF) or (ATP5MG and NSF and ATP5PD and ATP5MF and ATP5PB and ATP5PF and ATP5MC3 and ATP5ME) or (ATP5MG and ATP5MC2 and NSF and ATP5PD and ATP5PB and ATP5MF and ATP5PF and ATP5ME) or (ATP5MG and NSF and ATP5PD and ATP5PB and ATP5MF and ATP5PF and ATP5MC3 and ATP5ME) or (ATP5MG and NSF and ATP5PD and ATP5PF and ATP5MF and ATP5MC3 and ATP5ME and ATP5PB) or (ATP5MG and ATP5MC2 and NSF and ATP5PD and ATP5MF and ATP5PB and ATP5PF and ATP5ME) or (ATP5MC3 and NSF and ATP5MF and ATP5PB and ATP5PD and ATP5PF and ATP5ME and ATP5MG) or (ATP5MG and NSF and ATP5PD and ATP5PB and ATP5PF and ATP5MF and ATP5ME and ATP5MC3) or (ATP5MC3 and NSF and ATP5PB and ATP5PD and ATP5ME and ATP5MG and ATP5MF and ATP5PF) or (ATP5MC3 and ATP5MG and NSF and ATP5PD and ATP5MF and ATP5PB and ATP5PF and ATP5ME) or (ATP5MC2 and NSF and ATP5PD and ATP5ME and ATP5PB and ATP5MG and ATP5MF and ATP5PF) or (NSF and ATP5PB and ATP5PD and ATP5MC1 and ATP5ME and ATP5MG and ATP5PF and ATP5MF) or (NSF and ATP5MF and ATP5PD and ATP5ME and ATP5MC3 and ATP5PB and ATP5MG and ATP5PF) or (ATP5MG and NSF and ATP5PD and ATP5MC2 and ATP5MF and ATP5PF and ATP5ME and ATP5PB) or (NSF and ATP5PF and ATP5PB and ATP5PD and ATP5ME and ATP5MG and ATP5MC3 and ATP5MF) or (ATP5MG and NSF and ATP5PD and ATP5PB and ATP5PF and ATP5MC2 and ATP5MF and ATP5ME) or (ATP5MC3 and ATP5MG and NSF and ATP5PD and ATP5MF and ATP5PF and ATP5ME and ATP5PB) or (ATP5MG and NSF and ATP5MC1 and ATP5MF and ATP5PB and ATP5PD and ATP5PF and ATP5ME) or (ATP5MC3 and ATP5MG and NSF and ATP5PD and ATP5MF and ATP5PF and ATP5ME and ATP5PB) or (ATP5MC3 and NSF and ATP5MF and ATP5PD and ATP5ME and ATP5PB and ATP5MG and ATP5PF) or (ATP5MG and ATP5MC2 and NSF and ATP5PD and ATP5PB and ATP5MF and ATP5PF and ATP5ME) or (NSF and ATP5MF and ATP5PD and ATP5ME and ATP5MC3 and ATP5PB and ATP5MG and ATP5PF) or (NSF and ATP5MF and ATP5PD and ATP5MC1 and ATP5ME and ATP5PB and ATP5MG and ATP5PF) or (NSF and ATP5MF and ATP5PD and ATP5MC1 and ATP5ME and ATP5PB and ATP5MG and ATP5PF) or (NSF and ATP5PB and ATP5PD and ATP5ME and ATP5MG and ATP5MF and ATP5MC3 and ATP5PF) or (ATP5MG and NSF and ATP5PD and ATP5MF and ATP5PF and ATP5PB and ATP5ME and ATP5MC3) or (ATP5MG and NSF and ATP5PD and ATP5MF and ATP5PB and ATP5PF and ATP5ME and ATP5MC3) or (ATP5MG and NSF and ATP5PD and ATP5PB and ATP5MF and ATP5PF and ATP5ME and ATP5MC3) or (NSF and ATP5PB and ATP5PD and ATP5MC1 and ATP5ME and ATP5MG and ATP5MF and ATP5PF) or (ATP5MG and NSF and ATP5MC1 and ATP5PD and ATP5PB and ATP5PF and ATP5MF and ATP5ME) or (ATP5MC2 and NSF and ATP5MF and ATP5PD and ATP5ME and ATP5PB and ATP5MG and ATP5PF) or (NSF and ATP5PB and ATP5PD and ATP5ME and ATP5MC3 and ATP5MG and ATP5MF and ATP5PF) or (ATP5MG and NSF and ATP5PD and ATP5PF and ATP5MF and ATP5PB and ATP5MC1 and ATP5ME) or (NSF and ATP5PB and ATP5PD and ATP5PF and ATP5ME and ATP5MC3 and ATP5MG and ATP5MF) or (NSF and ATP5PD and ATP5ME and ATP5PB and ATP5MG and ATP5MC2 and ATP5MF and ATP5PF) or (NSF and ATP5MF and ATP5PB and ATP5PD and ATP5ME and ATP5MG and ATP5PF and ATP5MC3) or (ATP5MG and ATP5MC2 and NSF and ATP5PD and ATP5MF and ATP5PF and ATP5ME and ATP5PB) or (ATP5MG and NSF and ATP5PD and ATP5PF and ATP5MF and ATP5MC2 and ATP5ME and ATP5PB) or (NSF and ATP5PB and ATP5PD and ATP5MC1 and ATP5ME and ATP5MG and ATP5MF and ATP5PF) or (NSF and ATP5MF and ATP5PB and ATP5PD and ATP5PF and ATP5ME and ATP5MG and ATP5MC2) or (ATP5MG and NSF and ATP5PD and ATP5MF and ATP5PB and ATP5MC3 and ATP5PF and ATP5ME) or (ATP5MC3 and NSF and ATP5PD and ATP5PF and ATP5ME and ATP5PB and ATP5MG and ATP5MF) or (NSF and ATP5MF and ATP5PB and ATP5PD and ATP5PF and ATP5ME and ATP5MC3 and ATP5MG) or (NSF and ATP5MF and ATP5PD and ATP5ME and ATP5PB and ATP5MG and ATP5MC2 and ATP5PF) or (ATP5MG and NSF and ATP5MC1 and ATP5MF and ATP5PD and ATP5PF and ATP5ME and ATP5PB) or (ATP5MG and ATP5MC2 and NSF and ATP5PD and ATP5MF and ATP5PB and ATP5PF and ATP5ME) or (ATP5MG and NSF and ATP5PD and ATP5PB and ATP5MF and ATP5MC3 and ATP5PF and ATP5ME) or (ATP5MG and ATP5MC2 and NSF and ATP5PD and ATP5PB and ATP5PF and ATP5MF and ATP5ME) or (ATP5MC3 and NSF and ATP5PB and ATP5PD and ATP5ME and ATP5MG and ATP5MF and ATP5PF) or (ATP5MG and NSF and ATP5MC1 and ATP5PD and ATP5PB and ATP5MF and ATP5PF and ATP5ME) or (ATP5MG and NSF and ATP5MC1 and ATP5PD and ATP5MF and ATP5PB and ATP5PF and ATP5ME) or (ATP5MG and NSF and ATP5MC1 and ATP5PB and ATP5MF and ATP5PD and ATP5PF and ATP5ME) or (ATP5MG and NSF and ATP5PD and ATP5PB and ATP5MC2 and ATP5PF and ATP5MF and ATP5ME) or (NSF and ATP5PB and ATP5PF and ATP5PD and ATP5ME and ATP5MG and ATP5MC2 and ATP5MF) or (ATP5MC3 and ATP5MG and NSF and ATP5PD and ATP5MF and ATP5PF and ATP5ME and ATP5PB) or (ATP5MC3 and ATP5MG and NSF and ATP5PD and ATP5PB and ATP5MF and ATP5PF and ATP5ME) or (ATP5MG and NSF and ATP5PD and ATP5PF and ATP5PB and ATP5MF and ATP5ME and ATP5MC3) or (ATP5MC2 and NSF and ATP5PF and ATP5PB and ATP5PD and ATP5ME and ATP5MG and ATP5MF) or (NSF and ATP5MF and ATP5PD and ATP5MC1 and ATP5ME and ATP5PB and ATP5MG and ATP5PF) or (ATP5MG and NSF and ATP5MC1 and ATP5MF and ATP5PF and ATP5PB and ATP5PD and ATP5ME) or (NSF and ATP5PF and ATP5PB and ATP5PD and ATP5ME and ATP5MG and ATP5MC2 and ATP5MF) or (ATP5MG and NSF and ATP5MC1 and ATP5PD and ATP5MF and ATP5PF and ATP5ME and ATP5PB) or (ATP5MG and NSF and ATP5PD and ATP5PF and ATP5PB and ATP5MF and ATP5MC1 and ATP5ME) or (ATP5MG and NSF and ATP5MC1 and ATP5PD and ATP5MF and ATP5PB and ATP5PF and ATP5ME) or (ATP5MC3 and ATP5MG and NSF and ATP5PD and ATP5MF and ATP5PF and ATP5ME and ATP5PB) or (ATP5MC3 and ATP5MG and NSF and ATP5PD and ATP5PB and ATP5MF and ATP5PF and ATP5ME)or (ATP5MG and NSF and ATP5PD and ATP5PF and ATP5MF and ATP5MC3 and ATP5ME and ATP5PB) or (NSF and ATP5PB and ATP5PD and ATP5ME and ATP5MC3 and ATP5MG and ATP5MF and ATP5PF) or (ATP5MG and NSF and ATP5PD and ATP5MF and ATP5MC2 and ATP5PF and ATP5ME and ATP5PB) or (ATP5MG and NSF and ATP5MC1 and ATP5PD and ATP5MF and ATP5PB and ATP5PF and ATP5ME) or (ATP5MG and NSF and ATP5MC1 and ATP5PB and ATP5PD and ATP5MF and ATP5PF and ATP5ME) or (ATP5MG and NSF and ATP5PD and ATP5MF and ATP5PF and ATP5ME and ATP5MC3 and ATP5PB) or (ATP5MC3 and ATP5MG and NSF and ATP5PD and ATP5MF and ATP5PF and ATP5ME and ATP5PB) or (ATP5MC2 and NSF and ATP5MF and ATP5PB and ATP5PD and ATP5ME and ATP5MG and ATP5PF) or (NSF and ATP5PD and ATP5ME and ATP5PB and ATP5MG and ATP5MC2 and ATP5PF and ATP5MF) or (ATP5MG and NSF and ATP5PD and ATP5MF and ATP5PF and ATP5MC1 and ATP5ME and ATP5PB) or (ATP5MG and NSF and ATP5MC1 and ATP5PD and ATP5MF and ATP5PF and ATP5ME and ATP5PB) or (ATP5MG and NSF and ATP5PD and ATP5MF and ATP5PF and ATP5ME and ATP5MC3 and ATP5PB) or (ATP5MG and NSF and ATP5PD and ATP5MC2 and ATP5PB and ATP5MF and ATP5PF and ATP5ME) or (ATP5MC3 and NSF and ATP5PB and ATP5PF and ATP5PD and ATP5ME and ATP5MG and ATP5MF) or (ATP5MG and NSF and ATP5MC1 and ATP5PD and ATP5MF and ATP5PF and ATP5ME and ATP5PB) or (ATP5MC3 and NSF and ATP5PB and ATP5PD and ATP5PF and ATP5ME and ATP5MG and ATP5MF) or (ATP5MC2 and NSF and ATP5PD and ATP5ME and ATP5PB and ATP5MG and ATP5PF and ATP5MF) or (ATP5MG and NSF and ATP5PD and ATP5MF and ATP5PB and ATP5PF and ATP5ME and ATP5MC3) or (ATP5MG and NSF and ATP5PD and ATP5MF and ATP5MC2 and ATP5PF and ATP5ME and ATP5PB) or (ATP5MG and ATP5MC2 and NSF and ATP5PD and ATP5MF and ATP5PF and ATP5ME and ATP5PB) or (ATP5MG and NSF and ATP5PD and ATP5MF and ATP5PB and ATP5PF and ATP5MC1 and ATP5ME) or (NSF and ATP5PB and ATP5PD and ATP5PF and ATP5ME and ATP5MG and ATP5MF and ATP5MC3) or (ATP5MG and NSF and ATP5PD and ATP5PB and ATP5MF and ATP5PF and ATP5ME and ATP5MC3) or (ATP5MC2 and NSF and ATP5PF and ATP5PD and ATP5ME and ATP5PB and ATP5MG and ATP5MF) or (NSF and ATP5PB and ATP5PD and ATP5ME and ATP5MC3 and ATP5MG and ATP5PF and ATP5MF) or (ATP5MG and ATP5MC2 and NSF and ATP5PD and ATP5PB and ATP5MF and ATP5PF and ATP5ME) or (ATP5MG and ATP5MC2 and NSF and ATP5PD and ATP5MF and ATP5PB and ATP5PF and ATP5ME) or (ATP5MG and NSF and ATP5PD and ATP5PF and ATP5MF and ATP5MC1 and ATP5ME and ATP5PB) or (ATP5MG and NSF and ATP5MC1 and ATP5PD and ATP5MF and ATP5PF and ATP5ME and ATP5PB) or (ATP5MG and NSF and ATP5MC1 and ATP5MF and ATP5PB and ATP5PD and ATP5PF and ATP5ME) or (NSF and ATP5PB and ATP5PD and ATP5ME and ATP5MG and ATP5PF and ATP5MC3 and ATP5MF) or (ATP5MG and NSF and ATP5MC1 and ATP5PD and ATP5MF and ATP5PB and ATP5PF and ATP5ME) or (NSF and ATP5PD and ATP5ME and ATP5PB and ATP5MG and ATP5MC2 and ATP5PF and ATP5MF) or (ATP5MC3 and ATP5MG and NSF and ATP5PD and ATP5PF and ATP5PB and ATP5MF and ATP5ME) or (ATP5MG and NSF and ATP5MC1 and ATP5PB and ATP5MF and ATP5PD and ATP5PF and ATP5ME) or (NSF and ATP5PB and ATP5PD and ATP5PF and ATP5ME and ATP5MC3 and ATP5MG and ATP5MF) or (NSF and ATP5PF and ATP5PB and ATP5PD and ATP5MC1 and ATP5ME and ATP5MG and ATP5MF) or (ATP5MG and NSF and ATP5PD and ATP5MF and ATP5PB and ATP5PF and ATP5MC2 and ATP5ME) or (ATP5MG and NSF and ATP5PD and ATP5PF and ATP5MF and ATP5PB and ATP5MC3 and ATP5ME) or (ATP5MG and NSF and ATP5PD and ATP5MF and ATP5PB and ATP5PF and ATP5MC3 and ATP5ME) or (NSF and ATP5PD and ATP5PF and ATP5ME and ATP5PB and ATP5MG and ATP5MF and ATP5MC3) or (NSF and ATP5MF and ATP5PD and ATP5ME and ATP5PB and ATP5MG and ATP5MC2 and ATP5PF) or (NSF and ATP5MF and ATP5PF and ATP5PB and ATP5PD and ATP5ME and ATP5MG and ATP5MC3) or (NSF and ATP5PB and ATP5PD and ATP5ME and ATP5MG and ATP5MC2 and ATP5PF and ATP5MF) or (ATP5MC2 and NSF and ATP5MF and ATP5PB and ATP5PD and ATP5ME and ATP5MG and ATP5PF) or (ATP5MC3 and NSF and ATP5PB and ATP5PF and ATP5PD and ATP5ME and ATP5MG and ATP5MF) or (NSF and ATP5PB and ATP5PD and ATP5MC1 and ATP5ME and ATP5MG and ATP5MF and ATP5PF) or (ATP5MG and NSF and ATP5PD and ATP5PB and ATP5PF and ATP5MF and ATP5MC1 and ATP5ME) or (NSF and ATP5PB and ATP5PD and ATP5ME and ATP5MG and ATP5MC2 and ATP5MF and ATP5PF) or (NSF and ATP5MF and ATP5PB and ATP5PD and ATP5MC1 and ATP5ME and ATP5MG and ATP5PF) or (ATP5MG and NSF and ATP5PD and ATP5MF and ATP5PF and ATP5MC3 and ATP5ME and ATP5PB) or (NSF and ATP5PD and ATP5ME and ATP5PB and ATP5MG and ATP5MC2 and ATP5MF and ATP5PF) or (ATP5MG and NSF and ATP5PD and ATP5PB and ATP5PF and ATP5MF and ATP5MC1 and ATP5ME) or (ATP5MG and NSF and ATP5MC1 and ATP5MF and ATP5PB and ATP5PD and ATP5PF and ATP5ME) or (NSF and ATP5MF and ATP5PB and ATP5PD and ATP5ME and ATP5MG and ATP5PF and ATP5MC3) or (NSF and ATP5PB and ATP5PD and ATP5MC1 and ATP5ME and ATP5MG and ATP5MF and ATP5PF) or (ATP5MG and NSF and ATP5MC1 and ATP5MF and ATP5PF and ATP5PD and ATP5ME and ATP5PB) or (ATP5MG and NSF and ATP5PD and ATP5PB and ATP5MC2 and ATP5MF and ATP5PF and ATP5ME) or (NSF and ATP5PB and ATP5PD and ATP5PF and ATP5ME and ATP5MG and ATP5MF and ATP5MC3) or (ATP5MC2 and NSF and ATP5PF and ATP5PD and ATP5ME and ATP5PB and ATP5MG and ATP5MF) or (ATP5MG and NSF and ATP5MC1 and ATP5MF and ATP5PB and ATP5PD and ATP5PF and ATP5ME) or (NSF and ATP5PB and ATP5PD and ATP5ME and ATP5MC3 and ATP5MG and ATP5MF and ATP5PF) or (NSF and ATP5PB and ATP5PD and ATP5MC1 and ATP5ME and ATP5MG and ATP5PF and ATP5MF) or (ATP5MG and NSF and ATP5PD and ATP5MF and ATP5PF and ATP5ME and ATP5MC3 and ATP5PB) or (ATP5MG and NSF and ATP5PD and ATP5MC2 and ATP5MF and ATP5PF and ATP5ME and ATP5PB) or (ATP5MG and NSF and ATP5MC1 and ATP5PD and ATP5MF and ATP5PF and ATP5ME and ATP5PB) or (NSF and ATP5PB and ATP5PD and ATP5ME and ATP5MG and ATP5MC2 and ATP5MF and ATP5PF) or (NSF and ATP5MF and ATP5PF and ATP5PD and ATP5ME and ATP5MC3 and ATP5PB and ATP5MG) or (ATP5MC3 and NSF and ATP5PF and ATP5PB and ATP5PD and ATP5ME and ATP5MG and ATP5MF) or (NSF and ATP5PB and ATP5PD and ATP5ME and ATP5MG and ATP5PF and ATP5MC3 and ATP5MF) or (ATP5MC3 and NSF and ATP5PD and ATP5ME and ATP5PB and ATP5MG and ATP5PF and ATP5MF) or (ATP5MG and NSF and ATP5MC1 and ATP5PD and ATP5MF and ATP5PB and ATP5PF and ATP5ME) or (ATP5MG and ATP5MC2 and NSF and ATP5PD and ATP5PB and ATP5MF and ATP5PF and ATP5ME) or (ATP5MG and ATP5MC2 and NSF and ATP5PD and ATP5MF and ATP5PF and ATP5ME and ATP5PB) or (ATP5MC2 and NSF and ATP5PB and ATP5PD and ATP5ME and ATP5MG and ATP5PF and ATP5MF) or (NSF and ATP5MF and ATP5PF and ATP5PD and ATP5MC1 and ATP5ME and ATP5PB and ATP5MG) or (ATP5MG and NSF and ATP5PD and ATP5MF and ATP5PF and ATP5MC3 and ATP5ME and ATP5PB) or (ATP5MG and ATP5MC2 and NSF and ATP5PD and ATP5MF and ATP5PB and ATP5PF and ATP5ME) or (ATP5MG and ATP5MC2 and NSF and ATP5PD and ATP5PB and ATP5PF and ATP5MF and ATP5ME) or (ATP5MC3 and ATP5MG and NSF and ATP5PD and ATP5PB and ATP5MF and ATP5PF and ATP5ME) or (ATP5MC3 and NSF and ATP5MF and ATP5PB and ATP5PD and ATP5ME and ATP5MG and ATP5PF) or (NSF and ATP5PB and ATP5PD and ATP5ME and ATP5MC3 and ATP5MG and ATP5PF and ATP5MF) or (NSF and ATP5PF and ATP5PD and ATP5ME and ATP5PB and ATP5MG and ATP5MC3 and ATP5MF) or (ATP5MC2 and NSF and ATP5PD and ATP5PF and ATP5ME and ATP5PB and ATP5MG and ATP5MF) or (ATP5MG and NSF and ATP5PD and ATP5MF and ATP5PB and ATP5PF and ATP5MC3 and ATP5ME) or (NSF and ATP5MF and ATP5PB and ATP5PF and ATP5PD and ATP5ME and ATP5MG and ATP5MC3) or (NSF and ATP5PD and ATP5ME and ATP5PB and ATP5MG and ATP5PF and ATP5MC3 and ATP5MF) or (ATP5MG and NSF and ATP5PD and ATP5MF and ATP5PB and ATP5MC1 and ATP5PF and ATP5ME) or (ATP5MC2 and NSF and ATP5MF and ATP5PB and ATP5PD and ATP5ME and ATP5MG and ATP5PF) or (ATP5MG and NSF and ATP5PD and ATP5PB and ATP5MF and ATP5PF and ATP5ME and ATP5MC3) or (NSF and ATP5MF and ATP5PB and ATP5PD and ATP5ME and ATP5MG and ATP5MC2 and ATP5PF) or (NSF and ATP5PB and ATP5PD and ATP5ME and ATP5MG and ATP5MC3 and ATP5MF and ATP5PF) or (ATP5MG and NSF and ATP5PD and ATP5MF and ATP5MC2 and ATP5PB and ATP5PF and ATP5ME) or (ATP5MG and NSF and ATP5PD and ATP5PF and ATP5MF and ATP5MC1 and ATP5ME and ATP5PB) or (ATP5MG and NSF and ATP5MC1 and ATP5PD and ATP5PF and ATP5MF and ATP5PB and ATP5ME) or (NSF and ATP5MF and ATP5PD and ATP5PF and ATP5ME and ATP5MC3 and ATP5PB and ATP5MG) or (ATP5MG and NSF and ATP5MC1 and ATP5PD and ATP5MF and ATP5PB and ATP5PF and ATP5ME) or (ATP5MG and NSF and ATP5PD and ATP5MF and ATP5PB and ATP5PF and ATP5ME and ATP5MC3) or (NSF and ATP5PD and ATP5PF and ATP5ME and ATP5PB and ATP5MG and ATP5MC2 and ATP5MF) or (ATP5MC2 and NSF and ATP5MF and ATP5PD and ATP5ME and ATP5PB and ATP5MG and ATP5PF) or (ATP5MG and NSF and ATP5MC1 and ATP5MF and ATP5PB and ATP5PD and ATP5PF and ATP5ME) or (ATP5MC3 and NSF and ATP5PB and ATP5PD and ATP5ME and ATP5MG and ATP5PF and ATP5MF) or (ATP5MG and NSF and ATP5PD and ATP5PB and ATP5MF and ATP5PF and ATP5ME and ATP5MC3) or (ATP5MG and NSF and ATP5PD and ATP5MF and ATP5MC1 and ATP5PF and ATP5ME and ATP5PB) or (ATP5MG and ATP5MC2 and NSF and ATP5PD and ATP5MF and ATP5PB and ATP5PF and ATP5ME) or (ATP5MG and NSF and ATP5PD and ATP5MF and ATP5PF and ATP5ME and ATP5MC3 and ATP5PB) or (ATP5MC2 and NSF and ATP5PB and ATP5PD and ATP5ME and ATP5MG and ATP5MF and ATP5PF) or (ATP5MC3 and NSF and ATP5PB and ATP5PD and ATP5ME and ATP5MG and ATP5MF and ATP5PF) or (ATP5MC3 and NSF and ATP5MF and ATP5PD and ATP5ME and ATP5PB and ATP5MG and ATP5PF) or (ATP5MG and NSF and ATP5MC1 and ATP5PF and ATP5MF and ATP5PB and ATP5PD and ATP5ME) or (ATP5MG and NSF and ATP5MC1 and ATP5MF and ATP5PD and ATP5PF and ATP5ME and ATP5PB) or (NSF and ATP5MF and ATP5PF and ATP5PB and ATP5PD and ATP5ME and ATP5MC3 and ATP5MG) or (ATP5MG and NSF and ATP5MC1 and ATP5PD and ATP5PB and ATP5PF and ATP5MF and ATP5ME) or (NSF and ATP5PF and ATP5PB and ATP5PD and ATP5ME and ATP5MC3 and ATP5MG and ATP5MF) or (ATP5MG and NSF and ATP5PD and ATP5MC2 and ATP5PB and ATP5PF and ATP5MF and ATP5ME) or (ATP5MG and NSF and ATP5PD and ATP5MF and ATP5PB and ATP5PF and ATP5ME and ATP5MC3) or (ATP5MC3 and NSF and ATP5MF and ATP5PB and ATP5PD and ATP5PF and ATP5ME and ATP5MG) or (NSF and ATP5MF and ATP5PB and ATP5PF and ATP5PD and ATP5ME and ATP5MC3 and ATP5MG) or (ATP5MG and NSF and ATP5PD and ATP5MF and ATP5PB and ATP5PF and ATP5MC3 and ATP5ME) or (ATP5MC3 and ATP5MG and NSF and ATP5PD and ATP5PF and ATP5MF and ATP5ME and ATP5PB) or (ATP5MG and NSF and ATP5PD and ATP5PB and ATP5PF and ATP5MF and ATP5MC1 and ATP5ME) or (NSF and ATP5MF and ATP5PB and ATP5PD and ATP5ME and ATP5MG and ATP5PF and ATP5MC3) or (ATP5MG and NSF and ATP5MC1 and ATP5PD and ATP5PB and ATP5PF and ATP5MF and ATP5ME) or (NSF and ATP5PB and ATP5PD and ATP5PF and ATP5ME and ATP5MG and ATP5MC2 and ATP5MF) or (NSF and ATP5PD and ATP5PF and ATP5MC1 and ATP5ME and ATP5PB and ATP5MG and ATP5MF) or (NSF and ATP5PD and ATP5ME and ATP5PB and ATP5MG and ATP5MC2 and ATP5MF and ATP5PF) or (ATP5MC2 and NSF and ATP5PB and ATP5PD and ATP5ME and ATP5MG and ATP5MF and ATP5PF) or (ATP5MC3 and ATP5MG and NSF and ATP5PD and ATP5MF and ATP5PF and ATP5ME and ATP5PB) or (ATP5MG and NSF and ATP5MC1 and ATP5PB and ATP5PF and ATP5MF and ATP5PD and ATP5ME) or (ATP5MG and NSF and ATP5MC1 and ATP5PD and ATP5MF and ATP5PB and ATP5PF and ATP5ME) or (ATP5MG and NSF and ATP5PD and ATP5PB and ATP5PF and ATP5MF and ATP5MC3 and ATP5ME) or (NSF and ATP5PB and ATP5PD and ATP5ME and ATP5MG and ATP5MC2 and ATP5PF and ATP5MF) or (ATP5MG and NSF and ATP5PD and ATP5MF and ATP5MC2 and ATP5PF and ATP5ME and ATP5PB) or (NSF and ATP5MF and ATP5PB and ATP5PD and ATP5ME and ATP5MC3 and ATP5MG and ATP5PF) or (NSF and ATP5MF and ATP5PD and ATP5ME and ATP5MC3 and ATP5PB and ATP5MG and ATP5PF) or (NSF and ATP5MF and ATP5PF and ATP5PD and ATP5ME and ATP5PB and ATP5MG and ATP5MC3) or (ATP5MG and NSF and ATP5PD and ATP5PB and ATP5PF and ATP5MF and ATP5MC2 and ATP5ME) or (ATP5MC3 and NSF and ATP5PD and ATP5ME and ATP5PB and ATP5MG and ATP5MF and ATP5PF) or (ATP5MG and ATP5MC2 and NSF and ATP5PD and ATP5MF and ATP5PB and ATP5PF and ATP5ME) or (NSF and ATP5PB and ATP5PD and ATP5ME and ATP5MC3 and ATP5MG and ATP5MF and ATP5PF) or (ATP5MG and NSF and ATP5PD and ATP5MF and ATP5MC2 and ATP5PB and ATP5PF and ATP5ME) or (ATP5MC3 and ATP5MG and NSF and ATP5PD and ATP5PB and ATP5PF and ATP5MF and ATP5ME) or (ATP5MC3 and ATP5MG and NSF and ATP5PD and ATP5PF and ATP5MF and ATP5ME and ATP5PB) or (ATP5MG and NSF and ATP5PD and ATP5PB and ATP5MF and ATP5PF and ATP5MC1 and ATP5ME) or (NSF and ATP5PB and ATP5PD and ATP5PF and ATP5MC1 and ATP5ME and ATP5MG and ATP5MF) or (ATP5MC2 and NSF and ATP5PD and ATP5ME and ATP5PB and ATP5MG and ATP5MF and ATP5PF) or (ATP5MC2 and NSF and ATP5MF and ATP5PB and ATP5PD and ATP5ME and ATP5MG and ATP5PF) or (ATP5MG and NSF and ATP5PD and ATP5PB and ATP5MF and ATP5MC1 and ATP5PF and ATP5ME) or (ATP5MG and NSF and ATP5MC1 and ATP5MF and ATP5PB and ATP5PF and ATP5PD and ATP5ME) or (ATP5MC3 and ATP5MG and NSF and ATP5PD and ATP5PF and ATP5MF and ATP5PB and ATP5ME) or (NSF and ATP5PB and ATP5PD and ATP5ME and ATP5MG and ATP5MC2 and ATP5MF and ATP5PF)or (ATP5MC3 and ATP5MG and NSF and ATP5PD and ATP5PB and ATP5PF and ATP5MF and ATP5ME) or (ATP5MG and NSF and ATP5PD and ATP5MF and ATP5PF and ATP5ME and ATP5MC3 and ATP5PB) or (NSF and ATP5PB and ATP5PF and ATP5PD and ATP5MC1 and ATP5ME and ATP5MG and ATP5MF) or (ATP5MG and NSF and ATP5MC1 and ATP5PD and ATP5MF and ATP5PF and ATP5ME and ATP5PB) or (ATP5MG and NSF and ATP5PD and ATP5MF and ATP5PB and ATP5PF and ATP5MC1 and ATP5ME) or (NSF and ATP5MF and ATP5PB and ATP5PD and ATP5MC1 and ATP5ME and ATP5MG and ATP5PF) or (ATP5MG and ATP5MC2 and NSF and ATP5PD and ATP5PB and ATP5MF and ATP5PF and ATP5ME)) and (ATP5PO and ATP5MGL and DMAC2L) | -
Monocyte_ATPtm | Monocyte_adp [cytosol] + Monocyte_atp [mitochondrion] → Monocyte_atp [cytosol] + Monocyte_adp [mitochondrion] | several | - | SLC25A4 or SLC25A6 or SLC25A5 | -
Monocyte_ATP2ter | Monocyte_atp [cytosol] + Monocyte_amp [endoplasmic reticulum] ⇌ Monocyte_amp [cytosol] + Monocyte_atp [endoplasmic reticulum] | several | - | - | -
Monocyte_AMPtp | Monocyte_amp [cytosol] ⇌ Monocyte_amp [compartment x] | several | - | - | -
Monocyte_r0812 | Monocyte_atp [cytosol] + Monocyte_amp [compartment x] ⇌ Monocyte_amp [cytosol] + Monocyte_atp [compartment x] | several | - | SLC25A17 | -
Monocyte_HMR_7711 | Monocyte_amp [cytosol] ⇌ Monocyte_amp [compartment l] | several | - | - | -
Monocyte_ATPtx | Monocyte_atp [cytosol] ⇌ Monocyte_atp [compartment x] | several | - | - | -

Subsystem: Transport